Pathway: Nicotinate and nicotinamide metabolism - Acidovorax sp. DW039
KEGG pathway aciq00760
Organism: Acidovorax sp. DW039 (Prokaryotes > Bacteria > Betaproteobacteria > Acidovorax)
Projected from a reference pathway through KEGG orthologs, so not all of it need apply to this organism.
Class: Metabolism > Metabolism of cofactors and vitamins

NAD biosynthesis, aspartate => quinolinate => NAD (module M00115, partly present):
1. L-Aspartate => Iminoaspartate. L-Aspartate + Oxygen <=> Iminoaspartate + Hydrogen peroxide (R00481, EC 1.4.3.16). Catalysed by L-aspartate oxidase: nadB (ACDW_14760).
2. Iminoaspartate => Quinolinate. Quinolinate + 2 H2O + Orthophosphate <=> Iminoaspartate + Glycerone phosphate (R04292, EC 2.5.1.72). Catalysed by quinolinate synthase: nadA (ACDW_14640).
3. Quinolinate => Nicotinate D-ribonucleotide. Nicotinate D-ribonucleotide + Diphosphate + CO2 <=> Quinolinate + 5-Phospho-alpha-D-ribose 1-diphosphate (R03348, EC 2.4.2.19). Catalysed by nicotinate-nucleotide pyrophosphorylase (carboxylating): ACDW_14630.
4. Nicotinate D-ribonucleotide <=> Deamino-NAD+. ATP + Nicotinate D-ribonucleotide <=> Diphosphate + Deamino-NAD+ (R03005, EC 2.7.7.1). Catalysed by bifunctional NMN adenylyltransferase/nudix hydrolase: ACDW_09180.
5. Deamino-NAD+ => NAD+. ATP + Deamino-NAD+ + L-Glutamine + H2O <=> AMP + Diphosphate + NAD+ + L-Glutamate (R00257, EC 6.3.5.1). Catalysed by NAD+ synthase (glutamine-hydrolysing): ACDW_09190, ACDW_25740.

Further reactions:
Succinate semialdehyde => Succinate. Succinate semialdehyde + NAD+ + H2O <=> Succinate + NADH + H+ (R00713, EC 1.2.1.16). Catalysed by succinate-semialdehyde dehydrogenase / glutarate-semialdehyde dehydrogenase: ACDW_17710, ACDW_20270, ACDW_31670, ACDW_41230, ACDW_44700.
Succinate semialdehyde => Succinate. Succinate semialdehyde + NADP+ + H2O <=> Succinate + NADPH + H+ (R00714, EC 1.2.1.16, 1.2.1.79). Catalysed by succinate-semialdehyde dehydrogenase / glutarate-semialdehyde dehydrogenase: ACDW_17710, ACDW_20270, ACDW_31670, ACDW_41230, ACDW_44700.
Nicotinate D-ribonucleotide <=> Nicotinate. Nicotinate D-ribonucleotide + Diphosphate + ADP + Orthophosphate <=> Nicotinate + 5-Phospho-alpha-D-ribose 1-diphosphate + ATP + H2O + H+ (R01724, EC 6.3.4.21). Catalysed by nicotinate phosphoribosyltransferase: pncB (ACDW_09200), pncB (ACDW_26380).
Nicotinate D-ribonucleotide => Nicotinate D-ribonucleoside. Nicotinate D-ribonucleotide + H2O <=> Nicotinate D-ribonucleoside + Orthophosphate (R03346, EC 3.1.3.5). Catalysed by 5'-nucleotidase: ACDW_10460, ACDW_30550; 5'/3'-nucleotidase: surE (ACDW_31160); 5'-nucleotidase / UDP-sugar diphosphatase: ACDW_08800.
Nicotinamide D-ribonucleotide <=> NAD+. ATP + Nicotinamide D-ribonucleotide <=> Diphosphate + NAD+ (R00137, EC 2.7.7.1). Catalysed by bifunctional NMN adenylyltransferase/nudix hydrolase: ACDW_09180.
NAD+ => NADP+. ATP + NAD+ <=> ADP + NADP+ (R00104, EC 2.7.1.23). Catalysed by NAD+ kinase: ACDW_13230.
NAD+ <=> NADP+. NADPH + NAD+ + H+ <=> NADP+ + NADH + H+ (R13176, EC 7.1.1.1). Catalysed by proton-translocating NAD(P)+ transhydrogenase subunit alpha: ACDW_39850, ACDW_39870; proton-translocating NAD(P)+ transhydrogenase subunit beta: ACDW_39840.
Nicotinamide D-ribonucleotide => Nicotinate D-ribonucleotide. Nicotinamide D-ribonucleotide + H2O <=> Nicotinate D-ribonucleotide + Ammonia (R02322, EC 3.5.1.42). Catalysed by nicotinamide-nucleotide amidase: ACDW_38970.
Nicotinamide D-ribonucleotide => Nicotinamide-beta-riboside. Nicotinamide D-ribonucleotide + H2O <=> Nicotinamide-beta-riboside + Orthophosphate (R02323, EC 3.1.3.5). Catalysed by 5'-nucleotidase: ACDW_10460, ACDW_30550; 5'/3'-nucleotidase: surE; 5'-nucleotidase / UDP-sugar diphosphatase: ACDW_08800.
